NAD metabolism in Escherichia coli 99 0713
Subsystem of AGORA2 Escherichia coli 99 0713, a genome-scale metabolic model of Escherichia coli 99 0713, version 2.01. It holds 20 reactions and 26 genes.

1. L-aspartate oxidase (ASPO1), EC 1.4.3.16
   L-aspartate + H2O + O2 -> Hydrogen peroxide + Ammonium + Oxaloacetate  (cytosol)
   Genes: WP_001094279.1 or BE07_RS08710

2. L-aspartate oxidase (ASPO5), EC 1.4.3.16
   L-aspartate + Fumarate -> H+ + Iminoaspartate + Succinate  (cytosol)

3. quinolinate synthase (QULNS), EC 4.1.99.-
   Dihydroxyacetone phosphate + Iminoaspartate -> 2 H2O + phosphate + quinolinate(2-)  (cytosol)
   Genes: 1005424.3.1037.peg

4. Nicotinate-Nucleotide Diphosphorylase (Carboxylating) (NNDPR), EC 2.4.2.19
   2 H+ + 5-Phospho-alpha-D-ribose 1-diphosphate + quinolinate(2-) -> CO2 + Nicotinate D-ribonucleotide + Diphosphate  (cytosol)
   Genes: 1005424.3.237.peg

5. Nicotinate-Nucleotide Adenylyltransferase (NNATr), EC 2.7.7.1, 2.7.7.18
   ATP + H+ + Nicotinate D-ribonucleotide -> Deamino-NAD+ + Diphosphate  (cytosol)
   Genes: 1005424.3.927.peg

6. NAD synthase (nh3) (NADS1), EC 6.3.1.5, 6.3.5.1
   ATP + Deamino-NAD+ + Ammonium -> AMP + H+ + NAD+ + Diphosphate  (cytosol)
   Genes: 1005424.3.2369.peg

7. NAD Synthase (Glutamine-Hydrolysing) (NADS2), EC 6.3.5.1
   ATP + Deamino-NAD+ + L-glutamine + H2O -> AMP + L-glutamate + H+ + NAD+ + Diphosphate  (cytosol)
   Genes: WP_000970087.1

8. Nicotinate-nucleotide dimethylbenzimidazole phosphoribosyltransferase (NNDMBRT), EC 2.4.2.21
   5,6-Dimethylbenzimidazole + Nicotinate D-ribonucleotide -> N1-(5-Phospho-alpha-D-ribosyl)-5,6-dimethylbenzimidazole + H+ + Nicotinate  (cytosol)
   Genes: BE07_RS11755 or WP_001193830.1

9. NAPRTase (NAPRT), EC 2.4.2.11
   H+ + Nicotinate + 5-Phospho-alpha-D-ribose 1-diphosphate -> Nicotinate D-ribonucleotide + Diphosphate  (cytosol)
   Genes: WP_001301736.1 or BE07_RS17775

10. Nicotinate D-Ribonucleotide Phosphohydrolase (NT5C), EC 3.1.3.-, 3.1.3.5
   H2O + Nicotinate D-ribonucleotide -> Nicotinate D-ribonucleoside + phosphate  (cytosol)
   Genes: BE07_RS20305

11. nucleotide phosphatase (NP1_r), EC 2.4.2.1
   H+ + Nicotinate + alpha-D-Ribose 1-phosphate <-> Nicotinate D-ribonucleoside + phosphate  (cytosol)
   Genes: BE07_RS23055 or WP_000224877.1

12. L-aspartate oxidase (ASPO6), EC 1.4.3.16
   L-aspartate + O2 -> Hydrogen peroxide + H+ + Iminoaspartate  (cytosol)
   Genes: 1005424.3.3345.peg

13. NAD Kinase (NADK), EC 2.7.1.23
   ATP + NAD+ -> ADP + H+ + NADP+  (cytosol)
   Genes: BE07_RS08545

14. NAD kinase (dTTP) (NADK2), EC 2.7.1.23
   dTTP + NAD+ -> dTDP + H+ + NADP+  (cytosol)
   Genes: BE07_RS08545

15. NADP phosphatase (NADPPPS), EC 3.1.3.-, 3.1.3.1, 3.1.3.2
   H2O + NADP+ -> NAD+ + phosphate  (cytosol)
   Genes: WP_001302045.1

16. nicotinamide-nucleotide adenylyltransferase (NMNAT), EC 2.7.7.1, 2.7.7.18
   ATP + H+ + NMN -> NAD+ + Diphosphate  (cytosol)
   Genes: BE07_RS23030 or BE07_RS19355

17. NMN phosphatase (NMNPH), EC 3.1.3.2
   ADP + H+ + NMN -> ATP + N-Ribosylnicotinamide  (cytosol)
   Genes: BE07_RS23030 or BE07_RS22860

18. Purine-Nucleoside Phosphorylase (PNP), EC 2.4.2.-, 2.4.2.1
   phosphate + N-Ribosylnicotinamide <-> H+ + Nicotinamide + alpha-D-Ribose 1-phosphate  (cytosol)
   Genes: BE07_RS23055 or WP_000224877.1

19. nicotinamidase (NNAM), EC 3.5.1.19
   H2O + Nicotinamide -> Nicotinate + Ammonium  (cytosol)
   Genes: BE07_RS12915

20. NAD(P) transhydrogenase (B-specific) (THD1), EC 1.6.1.1
   NAD+ + NADPH <-> NADH + NADP+  (cytosol)
   Genes: (WP_001120807.1 or BE07_RS02050) or BE07_RS13730 or (BE07_RS13735 or WP_000014036.1)